One subsystem of output_orthofinder_from_IAI1 (PaulineGHG/aucomana), a genome-scale metabolic model of an organism or community that the file does not name: 3 reactions and 3 genes.

reaction | equation | compartment | EC | gene rule | PMID
L,D-carboxypeptidase A | L-alanyl-γ-D-glutamyl-meso-2,6-diaminopimeloyl-D-alanine + H2O -> L-alanyl-γ-D-glutamyl-meso-diaminopimelate + D-alanine | cytosol | - | LF82_1171 | -
L-Ala-D/L-Glu epimerase | L-alanyl-D-glutamate <-> L-alanyl-L-glutamate | cytosol | - | LF82_2768 | -
aminoacyl-histidine dipeptidase (peptidase D) | L-alanyl-L-glutamate + H2O -> L-alanine + L-glutamate | cytosol | - | LF82_1613 | -

Subsystem: muropeptide degradation